AGORA2 Pseudomonas psychrophila HA 4: Biotin metabolism
Organism: Pseudomonas psychrophila HA 4
5 reactions and 7 genes.
Reactions are grouped by the subsystem they have in other AGORA2 strains.

1. 8-amino-7-oxononanoate synthase, EC 2.3.1.47
   L-alanine + H+ + Pimeloyl-CoA <=> 8-Amino-7-oxononanoate + CO2 + CoA  (cytoplasm)
   Genes: B347_RS0111230

2. adenosylmethionine-8-amino-7-oxononanoate transaminase, EC 2.6.1.62
   8-Amino-7-oxononanoate + S-Adenosyl-L-methionine <=> S-Adenosyl-4-methylthio-2-oxobutanoate + 7,8-Diaminononanoate  (cytoplasm)
   Genes: B347_RS0104295

3. dethiobiotin synthase, EC 6.3.3.3
   ATP + CO2 + 7,8-Diaminononanoate => ADP + Dethiobiotin + 3 H+ + phosphate  (cytoplasm)
   Genes: B347_RS0111245

4. Biotin synthase, EC 2.8.1.6
   S-Adenosyl-L-methionine + Dethiobiotin + Sulfur => Biotin + 5-Deoxyadenosine + H+ + L-methionine  (cytoplasm)
   Genes: B347_RS0111225

5. biotin-carboxyl-carrier-protein:carbon-dioxide ligase (ADP-forming)
   Holocarboxylase (biotin covalent bound to Lys residue of apoC) + ATP + Bicarbonate => ADP + Carboxybiotin-carboxyl-carrier protein + H+ + phosphate  (cytoplasm)
   Genes: unknown gene and B347_RS0105965 and B347_RS0111610 and B347_RS0105960